One subsystem of blankName (saracardoso/Metabolic_Models), a genome-scale metabolic model of Homo sapiens: 50 reactions and 9 genes.

reaction | equation | compartment | EC | gene rule | PMID
MAR03053 | 12,15,18,21-tetracosatetraenoyl-CoA + 11 CoA + 11 H2O + 11 NAD+ + 7 O2 → 12 acetyl-CoA + 11 H+ + 7 H2O2 + 11 NADH | peroxisome | - | - | - Closed in the default model.
MAR03054 | (9Z,12Z,15Z,18Z,21Z)-tetracosapentaenoyl-CoA + 11 CoA + 11 H2O + 11 NAD+ + 6 O2 → 12 acetyl-CoA + 11 H+ + 6 H2O2 + 11 NADH | peroxisome | - | - | - Closed in the default model.
MAR03055 | (9Z,12Z,15Z,18Z)-tetracosatetraenoyl-CoA + 11 CoA + 11 H2O + 11 NAD+ + 11 O2 → 12 acetyl-CoA + 3 H+ + 11 H2O2 + 11 NADH | peroxisome | - | - | - Closed in the default model.
MAR03057 | hexacosanoyl-CoA + O2 → (2E)-hexacosenoyl-CoA + H2O2 | peroxisome | 1.3.3.6 | ACOX3 or ACOX1 | 7876265, 17458872
MAR03058 | (2E)-hexacosenoyl-CoA + H2O → 3-hydroxyhexacosanoyl-CoA | peroxisome | 4.2.1.17 | HADHA and EHHADH and ECI1 and ECI2 | 16385454, 8902629, 9089413
MAR03059 | 3-hydroxyhexacosanoyl-CoA + NAD+ → 3-oxohexacosanoyl-CoA + H+ + NADH | peroxisome | 1.1.1.35, 1.1.1.211 | ACAA1 and EHHADH and HSD17B4 | 16385454, 8902629, 9089413
MAR03060 | 3-oxohexacosanoyl-CoA + CoA → acetyl-CoA + tetracosanoyl-CoA | peroxisome | 2.3.1.16 | ACAA1 and MYO5B | 1679347
MAR03062 | O2 + tetracosanoyl-CoA → (2E)-tetracosenoyl-CoA + H2O2 | peroxisome | 1.3.3.6 | ACOX3 or ACOX1 | -
MAR03063 | (2E)-tetracosenoyl-CoA + H2O → 3-hydroxytetracosanoyl-CoA | peroxisome | 4.2.1.17 | HADHA and EHHADH and ECI1 and ECI2 | -
MAR03064 | 3-hydroxytetracosanoyl-CoA + NAD+ → 3-oxotetracosanoyl-CoA + H+ + NADH | peroxisome | 1.1.1.35, 1.1.1.211 | ACAA1 and EHHADH and HSD17B4 | -
MAR03065 | 3-oxotetracosanoyl-CoA + CoA → acetyl-CoA + docosanoyl-CoA | peroxisome | 2.3.1.16 | ACAA1 and MYO5B | -
MAR03066 | docosanoyl-CoA + O2 → (2E)-docosenoyl-CoA + H2O2 | peroxisome | 1.3.3.6 | ACOX3 or ACOX1 | -
MAR03067 | (2E)-docosenoyl-CoA + H2O → 3-hydroxydocosanoyl-CoA | peroxisome | 4.2.1.17 | HADHA and EHHADH and ECI1 and ECI2 | -
MAR03068 | 3-hydroxydocosanoyl-CoA + NAD+ → 3-oxodocosanoyl-CoA + H+ + NADH | peroxisome | 1.1.1.35, 1.1.1.211 | ACAA1 and EHHADH and HSD17B4 | -
MAR03069 | 3-oxodocosanoyl-CoA + CoA → acetyl-CoA + eicosanoyl-CoA | peroxisome | 2.3.1.16 | ACAA1 and MYO5B | -
MAR03070 | eicosanoyl-CoA + O2 → (2E)-eicosenoyl-CoA + H2O2 | peroxisome | 1.3.3.6 | ACOX3 or ACOX1 | -
MAR03071 | (2E)-eicosenoyl-CoA + H2O → 3-hydroxyeicosanoyl-CoA | peroxisome | 4.2.1.17 | HADHA and EHHADH and ECI1 and ECI2 | -
MAR03072 | 3-hydroxyeicosanoyl-CoA + NAD+ → 3-oxoeicosanoyl-CoA + H+ + NADH | peroxisome | 1.1.1.35, 1.1.1.211 | ACAA1 and EHHADH and HSD17B4 | -
MAR03073 | 3-oxoeicosanoyl-CoA + CoA → acetyl-CoA + stearoyl-CoA | peroxisome | 2.3.1.16 | ACAA1 and MYO5B | -
MAR03074 | O2 + stearoyl-CoA → (2E)-octadecenoyl-CoA + H2O2 | peroxisome | 1.3.3.6 | ACOX3 or ACOX1 | -
MAR03075 | (2E)-octadecenoyl-CoA + H2O → 3-hydroxyoctadecanoyl-CoA | peroxisome | 4.2.1.17 | HADHA and EHHADH and ECI1 and ECI2 | -
MAR03076 | 3-hydroxyoctadecanoyl-CoA + NAD+ → 3-oxooctadecanoyl-CoA + H+ + NADH | peroxisome | 1.1.1.35, 1.1.1.211 | ACAA1 and EHHADH and HSD17B4 | -
MAR03077 | 3-oxooctadecanoyl-CoA + CoA → acetyl-CoA + palmitoyl-CoA | peroxisome | 2.3.1.16 | ACAA1 and MYO5B | -
MAR03078 | O2 + palmitoyl-CoA → (2E)-hexadecenoyl-CoA + H2O2 | peroxisome | 1.3.3.6 | ACOX3 or ACOX1 | 17603022, 6240978, 7876265
MAR03079 | (2E)-hexadecenoyl-CoA + H2O → (S)-3-hydroxyhexadecanoyl-CoA | peroxisome | 4.2.1.17 | HADHA and EHHADH and ECI1 and ECI2 | 8012501, 8188243
MAR03080 | (S)-3-hydroxyhexadecanoyl-CoA + NAD+ → 3-oxopalmitoyl-CoA + H+ + NADH | peroxisome | 1.1.1.35, 1.1.1.211 | ACAA1 and EHHADH and HSD17B4 | 10231530, 10329704, 1550553, 1651711, 7150615, 8188243, 8687463, 9553139
MAR03081 | 3-oxopalmitoyl-CoA + CoA → acetyl-CoA + myristoyl-CoA | peroxisome | 2.3.1.16 | ACAA1 and MYO5B | 10706581, 1121274, 1679347, 3194209, 6378901, 8241273
MAR03082 | myristoyl-CoA + O2 → (2E)-tetradecenoyl-CoA + H2O2 | peroxisome | 1.3.3.6 | ACOX3 or ACOX1 | 17603022, 6240978, 7876265
MAR03083 | (2E)-tetradecenoyl-CoA + H2O → (S)-3-hydroxytetradecanoyl-CoA | peroxisome | 4.2.1.17 | HADHA and EHHADH and ECI1 and ECI2 | 8012501, 8188243
MAR03084 | (S)-3-hydroxytetradecanoyl-CoA + NAD+ → 3-oxotetradecanoyl-CoA + H+ + NADH | peroxisome | 1.1.1.35, 1.1.1.211 | ACAA1 and EHHADH and HSD17B4 | 10231530, 10329704, 1550553, 1651711, 7150615, 8188243, 8687463, 9553139
MAR03085 | 3-oxotetradecanoyl-CoA + CoA → acetyl-CoA + lauroyl-CoA | peroxisome | 2.3.1.16 | ACAA1 and MYO5B | 1121274, 1679347, 3194209, 6378901, 8241273
MAR03086 | lauroyl-CoA + O2 → (2E)-dodecenoyl-CoA + H2O2 | peroxisome | 1.3.3.6 | ACOX3 or ACOX1 | 17603022, 6240978, 7876265 Closed in the default model.
MAR03087 | (2E)-dodecenoyl-CoA + H2O → (S)-3-hydroxydodecanoyl-CoA | peroxisome | 4.2.1.17 | HADHA and EHHADH and ECI1 and ECI2 | 8012501, 8188243
MAR03088 | (S)-3-hydroxydodecanoyl-CoA + NAD+ → 3-oxododecanoyl-CoA + H+ + NADH | peroxisome | 1.1.1.35, 1.1.1.211 | ACAA1 and EHHADH and HSD17B4 | 10231530, 10329704, 1550553, 1651711, 7150615, 8188243, 8687463, 9553139
MAR03089 | 3-oxododecanoyl-CoA + CoA → acetyl-CoA + decanoyl-CoA | peroxisome | 2.3.1.16 | ACAA1 and MYO5B | 1121274, 1679347, 3194209, 6378901, 8241273
MAR03090 | decanoyl-CoA + O2 → (2E)-decenoyl-CoA + H2O2 | peroxisome | 1.3.3.6 | ACOX3 or ACOX1 | 17603022, 6240978, 7876265 Closed in the default model.
MAR03091 | (2E)-decenoyl-CoA + H2O → (S)-hydroxydecanoyl-CoA | peroxisome | 4.2.1.17 | HADHA and EHHADH and ECI1 and ECI2 | 8012501, 8188243
MAR03092 | (S)-hydroxydecanoyl-CoA + NAD+ → 3-oxodecanoyl-CoA + H+ + NADH | peroxisome | 1.1.1.35, 1.1.1.211 | ACAA1 and EHHADH and HSD17B4 | 10231530, 10329704, 1550553, 1651711, 7150615, 8188243, 8687463, 9553139
MAR03093 | 3-oxodecanoyl-CoA + CoA → acetyl-CoA + octanoyl-CoA | peroxisome | 2.3.1.16 | ACAA1 and MYO5B | 1121274, 1679347, 3194209, 6378901, 8241273
MAR03094 | O2 + octanoyl-CoA → (2E)-octenoyl-CoA + H2O2 | peroxisome | 1.3.3.6 | ACOX3 or ACOX1 | 13295225, 3597357
MAR03095 | (2E)-octenoyl-CoA + H2O → (S)-hydroxyoctanoyl-CoA | peroxisome | 4.2.1.17 | HADHA and EHHADH and ECI1 and ECI2 | 8012501, 8188243, 13295248
MAR03096 | (S)-hydroxyoctanoyl-CoA + NAD+ → 3-oxooctanoyl-CoA + H+ + NADH | peroxisome | 1.1.1.35, 1.1.1.211 | ACAA1 and EHHADH and HSD17B4 | 10231530, 10329704, 1550553, 1651711, 7150615, 8188243, 8687463, 9553139, 8687463
MAR03097 | 3-oxooctanoyl-CoA + CoA → acetyl-CoA + hexanoyl-CoA | peroxisome | 2.3.1.16 | ACAA1 and MYO5B | 1121274, 1679347, 3194209, 6378901, 8241273, 1550553
MAR03098 | hexanoyl-CoA + O2 → (2E)-hexenoyl-CoA + H2O2 | peroxisome | 1.3.3.6 | ACOX3 or ACOX1 | 13295225, 3597357
MAR03099 | (2E)-hexenoyl-CoA + H2O → (S)-hydroxyhexanoyl-CoA | peroxisome | 4.2.1.17 | HADHA and EHHADH and ECI1 and ECI2 | 8012501, 8188243
MAR03100 | (S)-hydroxyhexanoyl-CoA + NAD+ → 3-oxohexanoyl-CoA + H+ + NADH | peroxisome | 1.1.1.35, 1.1.1.211 | ACAA1 and EHHADH and HSD17B4 | 10231530, 10329704, 1550553, 1651711, 7150615, 8188243, 8687463, 9553139, 8687463
MAR03101 | 3-oxohexanoyl-CoA + CoA → acetyl-CoA + butyryl-CoA | peroxisome | 2.3.1.16 | ACAA1 and MYO5B | 10806397, 1121274, 1679347, 1735445, 1979337, 2048733, 3194209, 6378901, 8241273, 1550553
MAR03102 | butyryl-CoA + O2 → crotonyl-CoA + H2O2 | peroxisome | 1.3.3.6 | ACOX3 or ACOX1 | 13295225, 3597357
MAR03103 | crotonyl-CoA + H2O → (S)-3-hydroxybutyryl-CoA | peroxisome | 4.2.1.17 | HADHA and EHHADH and ECI1 and ECI2 | 1735445, 8012501, 8188243, 13295248
MAR03104 | (S)-3-hydroxybutyryl-CoA + NAD+ → acetoacetyl-CoA + H+ + NADH | peroxisome | 1.1.1.35, 1.1.1.211 | ACAA1 and EHHADH and HSD17B4 | 10231530, 10329704, 1651711, 1735445, 6773478, 7150615, 8188243, 8687463, 9553139, 8687463, 10231530

Genes: ACOX3, ACOX1, HADHA, EHHADH, ECI1, ECI2, ACAA1, HSD17B4, MYO5B

Subsystem: Beta oxidation of even-chain fatty acids (peroxisomal)